Tyrosine metabolism in Homo sapiens
Subsystem of ASYN (opencobra/COBRA.papers), a genome-scale metabolic model of Homo sapiens. It holds 37 reactions and 32 genes.

- Oxygen + H+ + NADPH => Hydrogen Peroxide + NADP+ in the cytosol. Hydrogen Peroxide Synthesis (NADPH Dependent) (EC 1.6.3.1), encoded by DUOX1 or DUOX2 or DUOX1. PMID 15677770, 15972824. SAB lumped reaction--first O2 goes to superoxide radical, then dismutes to H2O2
- Oxygen + 5,6,7,8-Tetrahydrobiopterin + L-Tyrosine => L-Dopa + 4A-Hydroxytetrahydrobiopterin in the cytosol. Tyrosine 3-Monooxygenase (EC 1.14.16.2), encoded by TH or TH or TH. PMID 10727395, 9920892. SAB  unlumped form based on PMID 10727395
- H+ + L-Dopa => CO2 + Dopamine in the cytosol. 3-Hydroxy-L-Tyrosine Carboxy-Lyase (EC 4.1.1.28), encoded by DDC.
- H2O + Oxygen + Dopamine => Hydrogen Peroxide + Ammonium + 3,4-Dihydroxyphenylacetaldehyde in the cytosol. 4- (2-Aminoethyl)-1, 2-Benzenediol:Oxygen Oxidoreductase (Deaminating) (Flavin-Containing) (EC 1.4.3.6), encoded by MAOB or AOC3 or AOC1 or AOC2 or AOC2 or MAOA. PMID 15035803, 8920635, 9653080.
- H2O + NAD+ + 3,4-Dihydroxyphenylacetaldehyde => 2 H+ + NADH + (3,4-Dihydroxyphenyl)Acetate in the cytosol. 3, 4-Dihydroxyphenylacetaldehyde:NAD+ Oxidoreductase (EC 1.2.1.5), encoded by ALDH3A1 or ALDH3B2 or ALDH1A3 or ALDH3B1. PMID 11306106, 2071588.
- H2O + NADP+ + 3,4-Dihydroxyphenylacetaldehyde <=> 2 H+ + NADPH + (3,4-Dihydroxyphenyl)Acetate in the cytosol. 3, 4-Dihydroxyphenylacetaldehyde:NADP+ Oxidoreductase (EC 1.2.1.5), encoded by ALDH3B2 or ALDH3B1 or ALDH3A1. PMID 11306106, 2071588.
- H+ + NADPH + 3,4-Dihydroxyphenylacetaldehyde => NADP+ + 3,4-Dihydroxyphenylethanol in the cytosol. 3, 4-Dihydroxyphenylethanol:NADP+ Reductase (EC 1.1.1.2), encoded by AKR1A1. PMID 10797558. 3,4-Dihydroxyphenylacetaldehyde (DOPAL) is oxidized to 3,4-dihydroxyphenylethanol by aldehyde or aldose reductase.
- S-Adenosyl-L-Methionine + Dopamine => H+ + S-Adenosyl-L-Homocysteine + 3-Methoxytyramine in the cytosol. Dopamine:Amet O-Methyltransferase (EC 2.1.1.6), encoded by COMT or COMT. PMID 1847521.
- 3-Methoxytyramine + Acetaldehyde <=> H2O + N-Methylsalsolinol in the cytosol. RE1925, no gene assigned. PMID 10556560, 8891913.
- 3'-Phosphoadenylyl Sulfate + Dopamine => H+ + Adenosine 3,5-Bismonophosphate + Dopamine 3-O-Sulfate in the cytosol. Dopamine Sulfotransferase (EC 2.8.2.1), encoded by SULT1A2 or SULT1A1 or SULT1A2 or SULT1A3 or SULT1A1 or SULT1A3 or SULT1A1 or SULT1A1 or SULT1A3 or SULT1A1. PMID 11535246, 15293241. RS/TV (6/14/2005)
- Dopamine + Acetaldehyde <=> H2O + (-)-Salsolinol in the cytosol. RE1918, no gene assigned. PMID 10556560, 8891913.
- S-Adenosyl-L-Methionine + (-)-Salsolinol => H+ + S-Adenosyl-L-Homocysteine + N-Methylsalsolinol in the cytosol. Catechol O-Methyltransferase (EC 2.1.1.6), no gene assigned. PMID 10556560, 8891913.
- Pyruvate + Dopamine <=> H2O + Salsolinol 1-Carboxylate in the cytosol. RE1919, no gene assigned. PMID 10556560, 8891914.
- Salsolinol 1-Carboxylate <=> 2 H+ + CO2 + 1,2-Dehydrosalsolinol in the cytosol. Aromatic-L-Amino-Acid Decarboxylase (EC 4.1.1.28), no gene assigned. PMID 10556560, 8891913.
- Dopamine + Formaldehyde <=> H2O + 6,7-Dihydroxy-1,2,3,4-Tetrahydroisoquinoline in the cytosol. RE2130 (EC 2.7.1.68), no gene assigned. PMID 8891913.
- Hydrogen Peroxide + Dopamine => 2 H2O + Dopamine O-Quinone in the cytosol. Peroxidase (EC 1.11.1.7), encoded by TPO or PRDX6. PMID 9164836.
- Reduced Glutathione + Dopamine O-Quinone <=> 5-S-Glutathionyl-Dopamine in the cytosol. Glutathione Transferase (EC 2.5.1.18), no gene assigned. PMID 10903891, 9164836.
- L-Cysteine + Dopamine O-Quinone => 5-S-Cysteinyldopamine in the cytosol. Dopamine-O-Quinone Cysteine Addition, no gene assigned. PMID 9952424. Spontaneous. DA quinone, which readily participates in nucleophilic addition reactions with sulf hydryl groups on free cysteine, glutathione, or cysteine found in protein.
- 3'-Phosphoadenylyl Sulfate + Dopamine => H+ + Adenosine 3,5-Bismonophosphate + Dopamine 4-O-Sulphate in the cytosol. Dopamine 4-O-Sulfotransferase (EC 2.8.2.1), encoded by SULT1A1 or SULT1A3 or SULT1A1 or SULT1A3 or SULT1A1 or SULT1A1 or SULT1A3 or SULT1A1. PMID 23683503. Dopamine and its metabolites can undergo O-sulfatation before excretion. O-sulfatation occur in both CNS and periphery. Sulfate formation is catalyzed by phenolsulfotransferases (PSTs). For dopamine the most suitable enzymes would be SULT1A1 and SULT1A3.
- Dopamine + Uridine-5'-Diphosphate-Glucuronate => H+ + Uridine Diphosphate + Dopamine-4-O-Glucuronide in the cytosol. Dopamine 4-O-Glucuronidation (EC 2.4.1.17), encoded by (CHPF and CHSY1) or CHSY3 or CSGALNACT2 or CSGALNACT1. PMID 19116261. Dopamine and its metabolites can undergo O-glucuronides before excretion. O-glucuronides occur in both CNS and periphery. Dopamine-4-O-glucuronide and Dopamine-3-O-glucuronide are formed in almost equal amounts. Glucuronidation is performed by ER-bound uridine diphosphoglucoronosyltransferases (UGTS)
- Dopamine + Uridine-5'-Diphosphate-Glucuronate => H+ + Uridine Diphosphate + Dopamine-3-O-Glucuronide in the cytosol. Dopamine 3-O-Glucuronidation (EC 2.4.1.17), encoded by (CHPF and CHSY1) or CHSY3 or CSGALNACT2 or CSGALNACT1. PMID 23683503. Dopamine and its metabolites can undergo O-glucuronides before excretion. O-glucuronides occur in both CNS and periphery. Dopamine-4-O-glucuronide and Dopamine-3-O-glucuronide are formed in almost equal amounts. Glucuronidation is performed by ER-bound uridine diphosphoglucoronosyltransferases (UGTS)
- H+ + L-Tyrosine => CO2 + Tyramine in the cytosol. L-Tyrosine Carboxy-Lyase (EC 4.1.1.28), encoded by DDC. PMID 6131938. SAB  KEGG also says EC 4.1.1.28
- Oxygen + H+ + NADPH + Tyramine => H2O + NADP+ + Dopamine in the cytosol. Formation of Dopamine, no gene assigned. PMID 23683503. Tyramine produces dopamine via alterantive dopamine biosynthesis pathway, via CYP2D catalysis
- 2-Oxoglutarate + L-Tyrosine <=> 3-(4-Hydroxyphenyl)Pyruvate + L-Glutamate in the mitochondrion. Tyrosine Transaminase, Mitochondrial (EC 2.6.1.5), encoded by TAT or GOT2. PMID 1973834.
- L-Cysteine + L-Dopaquinone <=> 5-S-Cysteinyldopa in the cytosol. RE1915C (EC 1.1.1.184), no gene assigned. PMID 8819121, 8931873.
- H+ + NADH + L-Dopachromate <=> NAD+ + 2-Carboxy-2,3-Dihydro-5,6-Dihydroxyindole in the cytosol. RE3198, no gene assigned. PMID 11744399.
- 2-Oxoglutarate + L-Tyrosine <=> 3-(4-Hydroxyphenyl)Pyruvate + L-Glutamate in the cytosol. Tyrosine Transaminase (EC 2.6.1.5), encoded by GOT1 or TAT.
- Acetyl Coenzyme A + L-Tyrosine => H+ + CoA + N-Acetyl-Tyrosine in the mitochondrion. Acetylation of Tyrosine (EC 2.3.1.1), no gene assigned. PMID 7705801, 2507878, 11005799. N-acetyl-tyrosine is a urinary biomarker for IEMs
- NAD+ + Reduced Glutathione + Formaldehyde <=> H+ + NADH + S-Formylglutathionate in the cytosol. Formaldehyde Dehydrogenase (EC 1.2.1.1), encoded by ADH5. PMID 4436331, 8460164.
- H2O + S-Formylglutathionate => H+ + Formate + Reduced Glutathione in the cytosol. S-Formylglutathione Hydralase (EC 3.1.2.12), encoded by ESD. PMID 4436331, 8460164.
- Reduced Glutathione + L-Dopaquinone <=> 5-S-Glutathionyl-L-Dopa in the cytosol. Glutathione Transferase (EC 2.5.1.18), no gene assigned. PMID 10903891.
- H2O + 3,3-Diiodo-L-Thyronine 4-O-Sulfate <=> H+ + Sulfate + 3,3-Diiodo-L-Thyronine in the cytosol. Steryl-Sulfatase (EC 3.1.6.2), no gene assigned. PMID 11861502, 2765556, 3988241, 7263841, 8767510.
- 3'-Phosphoadenylyl Sulfate + 3,3-Diiodo-L-Thyronine => H+ + Adenosine 3,5-Bismonophosphate + 3,3-Diiodo-L-Thyronine 4-O-Sulfate in the cytosol. RE0912 (EC 3.1.2.2), encoded by SULT4A1 or SULT1A3. PMID 10199779, 11397879, 12039030, 8767510, 9463486.
- Oxygen + Leukoaminochrome => Hydrogen Peroxide + 2,3-Dihydro-1H-Indole-5,6-Dione in the cytosol. Leukoaminochrome Autoxidation, no gene assigned. PMID 22966478. Spontaneous. Autoxidation.
- H+ + NADPH + 2,3-Dihydro-1H-Indole-5,6-Dione => NADP+ + Leukoaminochrome in the cytosol. Dt-Diaphorase: NADP Quinone Oxireductase, encoded by NQO1. PMID 22966478. DT-diaphorase is present in DN, two electron reduction.
- H+ + NADH + 2,3-Dihydro-1H-Indole-5,6-Dione => NAD+ + Leukoaminochrome in the cytosol. Dt-Diaphorase: NAD Quinone Oxireductase, encoded by NQO1. PMID 22966478. DT-diaphorase is present in DN, two electron reduction.
- 2,3-Dihydro-1H-Indole-5,6-Dione <=> Dopaminochrome in the cytosol. 2, 3-Dihydro-1H-Indole-5, 6-Dione Tautomerization, no gene assigned. Spontaneous. Dopaminochrome undergoes rearrangement to 5,6-dihydroxyindole. K = 0.16 +/- 0.02 min-1 The influence of pH seems to be relevant for the rearrangement reaction. The accumula-